Cecum.out.p_ctg.gfa.seq.fa.len.linear.fa.bin.852 (ParkinsonLab/ChickenGIT_modeling): GDP-L-fucose biosynthesis I (from GDP-D-mannose)
Organism: an organism or community that the file does not name
4 reactions and 3 genes.

1. GDP-mannose 4,6-hydro-lyase (GDP-4-dehydro-6-deoxy-D-mannose-forming) (rxn00642_c0), EC 4.2.1.47
   GDP-mannose → H2O + GDP-4-dehydro-D-rhamnose  (cytosol)
   Genes: sequence_1_662_1516 or sequence_2_448551_449555
   KEGG R00888; MetaNetX MNXR100377

2. GDP-L-fucose:NADP+ 4-oxidoreductase (3,5-epimerizing) (rxn03962_c0), EC 1.1.1.271
   NADP + GDP-L-fucose ⇌ H+ + NADPH + GDP-4-dehydro-D-rhamnose  (cytosol)
   Genes: sequence_2_449641_450558
   KEGG R05692; MetaNetX MNXR100108

3. rxn04865 (rxn04865_c0), EC 1.1.1.271
   GDP-4-dehydro-D-rhamnose ⇌ GDP-4-keto-6-L-deoxygalactose  (cytosol)
   Genes: sequence_2_449641_450558
   KEGG R07059; MetaNetX MNXR110768

4. rxn04866 (rxn04866_c0), EC 1.1.1.271
   H+ + NADPH + GDP-4-keto-6-L-deoxygalactose ⇌ NADP + GDP-L-fucose  (cytosol)
   Genes: sequence_2_449641_450558
   KEGG R07060; MetaNetX MNXR110769

Genes: sequence_1_662_1516, sequence_2_448551_449555, sequence_2_449641_450558